One subsystem of Arabidopsis (sysbiolux/ISB705MetabolicNetworkModeling), a genome-scale metabolic model of Arabidopsis thaliana: 11 reactions and 33 genes.
The model file names no subsystems; reactions are grouped by the subsystem or pathway that their identifiers have in BiGG, VMH, KEGG or MetaCyc, so a group may be only a fragment of its pathway.

reaction | equation | compartment | EC | gene rule | PMID
glycerol kinase, putative | ATP_c + Glycerol -> ADP_c + sn-Glycerol 3-phosphate | cytosol | - | NHO1 [AT1G80460] | -
glycerol-3-phosphate acyltransferase, chloroplast (ATS1) | Acyl-CoA + sn-Glycerol 3-phosphate -> 1-Acyl-sn-glycerol 3-phosphate + CoA_c | cytosol | - | - | -
phospholipid/glycerol acyltransferase family protein | 1-Acyl-sn-glycerol 3-phosphate + Acyl-CoA -> CoA_c + Phosphatidate | cytosol | - | ATS2 [AT4G30580] | -
phosphatidate phosphatase | H2O_c + Phosphatidate <-> 1,2-Diacyl-sn-glycerol + Orthophosphate_c | cytosol | - | - | -
diacylglycerol kinase (ATDGK1) | 1,2-Diacyl-sn-glycerol + ATP_c -> ADP_c + Phosphatidate | cytosol | - | DGK1 [AT5G07920] or DGK2 [AT5G63770] | -
1,2-diacylglycerol 3-beta-galactosyltransferase, putative / monogalactosyldiacylglycerol synthase, putative / MGDG synthase, putative | 1,2-Diacyl-sn-glycerol + UDP-D-galactose -> 1,2-Diacyl-3-beta-D-galactosyl-sn-glycerol + UDP | cytosol | - | MGDC [AT2G11810] or MGD1 [AT4G31780] or MGD2 [AT5G20410] | -
alcohol dehydrogenase, putative | Glycerol + NAD+ <-> D-Glyceraldehyde + H+_c + NADH | cytosol | - | - | -
aldehyde dehydrogenase, mitochondrial (ALDH3) | D-Glyceraldehyde + H2O_c + NAD+ -> D-Glycerate_c + H+_c + NADH | cytosol | - | ALDH2B7 [AT1G23800] or ALDH7B4 [AT1G54100] or ALDH2B4 [AT3G48000] or ALDH3I1 [AT4G34240] | - Closed in the default model.
xyloglucan fucosyltransferase, putative (FUT7) | 3-D-Glucosyl-1,2-diacylglycerol + UDP-glucose -> Diglucosyl-diacylglycerol + UDP | cytosol | - | CALS1 [AT1G05570] or AT1G11880 or AT1G14070 or FUT6 [AT1G14080] or EBS3 [AT1G16900] or EBS1 [AT1G71220] or FUT13 [AT1G71990] or AT1G78800 or FUT2 [AT2G03210] or CALS5 [AT2G13680] or FUT10 [AT2G15350] or FUT5 [AT2G15370] or LEW3 [AT2G40190] or AT2G44660 or GAUT9 [AT3G02350] or QUA1 [AT3G25140] or SQD2 [AT5G01220] or ALG10 [AT5G02410] or AT5G14850 or PNT1 [AT5G22130] or AT5G38460 | -
alpha-galactosidase, putative / melibiase, putative / alpha-D-galactoside galactohydrolase, putative | Digalactosyl-diacylglycerol + H2O_c -> 1,2-Diacyl-3-beta-D-galactosyl-sn-glycerol + Galactose | cytosol | - | AT3G56310 | -
UDP-sulfoquinovose:DAG sulfoquinovosyltransferase (sulfolipid synthase) (SQD2) | Diacylglycerol + UDP-6-sulfoquinovose -> Sulfoquinovosyldiacylglycerol + UDP | cytosol | - | CALS1 [AT1G05570] or AT1G11880 or AT1G14070 or FUT6 [AT1G14080] or EBS3 [AT1G16900] or EBS1 [AT1G71220] or FUT13 [AT1G71990] or AT1G78800 or FUT2 [AT2G03210] or CALS5 [AT2G13680] or FUT10 [AT2G15350] or FUT5 [AT2G15370] or LEW3 [AT2G40190] or AT2G44660 or GAUT9 [AT3G02350] or QUA1 [AT3G25140] or SQD2 [AT5G01220] or ALG10 [AT5G02410] or AT5G14850 or PNT1 [AT5G22130] or AT5G38460 | -

Subsystem: Glycerolipid metabolism